A KEGG organism pathway
Organism: Acinetobacter sp. LF10 (Prokaryotes > Bacteria > other Gammaproteobacteria > Acinetobacter)
Projected from a reference pathway through KEGG orthologs, so not all of it need apply to this organism.
Only part of this genome's gene assignments is listed here.

Reactions:
- Acetyl-CoA => Malonyl-CoA. ATP + Acetyl-CoA + HCO3- <=> ADP + Orthophosphate + Malonyl-CoA (R00742, EC 6.4.1.2). Catalysed by acetyl-CoA carboxylase, biotin carboxylase subunit: accC (ACN19N_08670); acetyl-CoA carboxylase carboxyl transferase subunit beta: accD (ACN19N_12380); acetyl-CoA carboxylase biotin carboxyl carrier protein: accB (ACN19N_08665).
- Succinate <=> Fumarate. Quinone + Succinate <=> Hydroquinone + Fumarate (R02164, EC 1.3.5.1). Catalysed by succinate dehydrogenase flavoprotein subunit: sdhA (ACN19N_11360); succinate dehydrogenase membrane anchor subunit: sdhD (ACN19N_11365).
- Fumarate <=> (S)-Malate. (S)-Malate <=> Fumarate + H2O (R01082, EC 4.2.1.2). Catalysed by fumarate hydratase, class II: fumC (ACN19N_08545).
- Phosphoenolpyruvate => Oxaloacetate. Orthophosphate + Oxaloacetate <=> H2O + Phosphoenolpyruvate + CO2 (R00345, EC 4.1.1.31). Catalysed by phosphoenolpyruvate carboxylase: ppc (ACN19N_00165).
- Succinate => Succinyl-CoA. ATP + Succinate + CoA <=> ADP + Orthophosphate + Succinyl-CoA (R00405, EC 6.2.1.5). Catalysed by succinyl-CoA synthetase alpha subunit: sucD (ACN19N_11330); succinyl-CoA synthetase beta subunit: sucC (ACN19N_11335).
- 10-Formyltetrahydrofolate => 5,10-Methenyltetrahydrofolate. 5,10-Methenyltetrahydrofolate + H2O <=> 10-Formyltetrahydrofolate + H+ (R01655, EC 3.5.4.9). Catalysed by methylenetetrahydrofolate dehydrogenase (NADP+) / methenyltetrahydrofolate cyclohydrolase: folD (ACN19N_04140).
- 5,10-Methenyltetrahydrofolate => 5,10-Methylenetetrahydrofolate. 5,10-Methylenetetrahydrofolate + NADP+ <=> 5,10-Methenyltetrahydrofolate + NADPH (R01220, EC 1.5.1.5). Catalysed by methylenetetrahydrofolate dehydrogenase (NADP+) / methenyltetrahydrofolate cyclohydrolase: folD.
- 5,10-Methylenetetrahydrofolate => 5-Methyltetrahydrofolate. 5-Methyltetrahydrofolate + NAD+ <=> 5,10-Methylenetetrahydrofolate + NADH + H+ (R07168, EC 1.5.1.54). Catalysed by methylenetetrahydrofolate reductase (NADH): metF (ACN19N_10145).
- Acetyl-CoA <=> Acetyl phosphate. Acetyl-CoA + Orthophosphate <=> CoA + Acetyl phosphate (R00230, EC 2.3.1.8). Catalysed by phosphate acetyltransferase: pta (ACN19N_02310).
- Acetate => Acetyl-CoA. ATP + Acetate + CoA <=> AMP + Diphosphate + Acetyl-CoA (R00235, EC 6.2.1.1). Catalysed by acetyl-CoA synthetase: acs (ACN19N_00795).

Name of this pathway: Carbon fixation pathways in prokaryotes - Acinetobacter sp. LF10
KEGG pathway aclf00720
Class: Metabolism > Energy metabolism

Carbon fixation is an important pathway for autotrophs living in various environments. Plants and cyanobacteria fix CO2 as organic compounds using solar energy mainly by the reductive pentose phosphate cycle (also called Calvin cycle, Calvin-Benson cycle, or Calvin-Benson-Bassham cycle). There are, at least, five additional carbon fixation pathways known to exist in autotrophic bacteria and archaea, which differ in reducing compounds, energy source, and oxygen sensitivity of enzymes. (i) The reductive citric acid cycle (Arnon-Buchanan cycle) is found in microaerophiles and anaerobes, such as green sulfur bacteria. In one complete turn of this cycle, four molecules of CO2 are fixed by the enzymes that are sensitive to oxygen, resulting in the production of one molecule of oxaloacetate, which is itself an intermediate of the cycle. (ii) The reductive acetyl-CoA pathway (Wood-Ljungdahl pathway) is found in strictly anaerobic bacteria and archaea (Proteobacteria, Planctomycetes, Spirochaetes, and Euryarchaeota), some of which are methane-forming. A bifunctional enzyme, carbon monoxide dehydrogenase/acetyl-CoA synthase, catalyzes the reactions from CO2 to CO and from CO2 to a methyl group, and then to generate acetyl-CoA. (iii) The 3-hydroxypropionate bicycle is found in some green non-sulphur bacteria of the family Chloroflexaceae. In one complete turn of this bicycle, three molecules of bicarbonate are converted into one molecule of pyruvate. In addition, this bicycle provides the secondary benefit of useful intermediates for biosynthesis: acetyl-CoA, glyoxylate, and succinyl-CoA. (iv) The hydroxypropionate-hydroxybutyrate cycle is found in aerobic Crenarchaeota, Acidianus, Metallosphaera, and Sulfolobales. Some of the intermediates and the carboxylation reactions are the same as in the 3-hydroxypropionate bicycle. One complete turn of this cycle generates two molecules of acetyl-CoA, one of which is reutilized in the the cycle and the other is removed for cell material biosynthesis. (v) The dicarboxylate-hydroxybutyrate cycle was named after its intermediates: succinate (a kind of dicarboxylate) and hydroxybutyrate. This cycle has been found only in Ignicoccus hospitals, a strictly anaerobic hyperthermophilic archaea. Recent genome study suggests that this cycle may exist in Desulfurococcales (to which Ignicoccus belongs) and Thermoproteales (a taxon close to the origin of archaea). The first half of the cycle, from acetyl-CoA to succinate-CoA, corresponds to the reductive citric acid cycle and the latter half of the cycle, from succinate-CoA to two molecules of acetyl-CoA, corresponds to the hydroxypropionate-hydroxybutyrate cycle.

Modules complete in this genome:
- Phosphate acetyltransferase-acetate kinase pathway, acetyl-CoA => acetate (M00579)
